Glycolysis / Gluconeogenesis in an organism or community that the file does not name
Subsystem of TBepi149_SEED_model (celawson87/reverseEcology), a genome-scale metabolic model of an organism or community that the file does not name. It holds 9 reactions and 11 genes.
The model file names no subsystems; reactions are grouped by the subsystem or pathway that their identifiers have in BiGG, VMH, KEGG or MetaCyc, so a group may be only a fragment of its pathway.

reaction | equation | compartment | EC | gene rule | PMID
2-Phospho-D-glycerate hydro-lyase | 2-Phospho-D-glycerate <-> H2O + Phosphoenolpyruvate | cytosol_0 | 4.2.1.11 | TBepi149_CDS_1529 | -
ATP:pyruvate O2-phosphotransferase | ATP + Pyruvate <-> Phosphoenolpyruvate + ADP | cytosol_0 | 2.7.1.40 | TBepi149_CDS_1486 | -
Acetaldehyde:NAD+ oxidoreductase | H2O + NAD + Acetaldehyde -> 2 H+ + NADH + Acetate | cytosol_0 | 1.2.1.3 | TBepi149_CDS_1546 or TBepi149_CDS_1545 | -
GTP:oxaloacetate carboxy-lyase (transphosphorylating) | H+ + Oxaloacetate + GTP -> CO2 + Phosphoenolpyruvate + GDP | cytosol_0 | 4.1.1.32 | TBepi149_CDS_1412 | -
2-Phospho-D-glycerate 2,3-phosphomutase | 2-Phospho-D-glycerate <-> 3-Phosphoglycerate | cytosol_0 | 5.4.2.4 | TBepi149_CDS_1199 | -
alpha-D-Glucose 6-phosphate ketol-isomerase | D-glucose-6-phosphate <-> beta-D-Glucose 6-phosphate | cytosol_0 | 5.1.3.15 | TBepi149_CDS_1492 | -
beta-D-Glucose 6-phosphate ketol-isomerase | beta-D-Glucose 6-phosphate <-> D-fructose-6-phosphate | cytosol_0 | 5.3.1.9 | TBepi149_CDS_1492 | -
pyruvate:thiamin diphosphate acetaldehydetransferase | H+ + Pyruvate + TPP -> 2-Hydroxyethyl-ThPP + CO2 | cytosol_0 | 2.2.1.6 | (TBepi149_CDS_857 and TBepi149_CDS_858) or (TBepi149_CDS_1088 and TBepi149_CDS_1087) | -
2-(alpha-Hydroxyethyl)thiamine diphosphate:lipoamide | Lipoamide + 2-Hydroxyethyl-ThPP <-> S-Acetyldihydrolipoamide + TPP | cytosol_0 | 1.2.4.1 | TBepi149_CDS_1088 and TBepi149_CDS_1087 | -

Genes: TBepi149_CDS_1529, TBepi149_CDS_1546, TBepi149_CDS_1545, TBepi149_CDS_1492, TBepi149_CDS_1412, TBepi149_CDS_857, TBepi149_CDS_858, TBepi149_CDS_1088, TBepi149_CDS_1087, TBepi149_CDS_1199, TBepi149_CDS_1486